One subsystem of AGORA2 Photobacterium sp SKA34, a genome-scale metabolic model of Photobacterium sp SKA34, version 2.01: 25 reactions and 31 genes.
Reactions are grouped by the subsystem they have in other AGORA2 strains.

1. 5-deoxyadenosine nuclosidase
   5-Deoxyadenosine + H2O -> 5-deoxyribose + Adenine  (cytoplasm)

2. acetylglutamate kinase, EC 2.7.2.8
   N-acetyl-L-glutamate(2-) + ATP -> N-acetyl-L-gamma-glutamyl phosphate(3-) + ADP  (cytoplasm)
   Genes: Photobacterium_sp_SKA34__.RAST.CDS.4508

3. acetylornithine transaminase, EC 2.6.1.11
   N(2)-acetyl-L-ornithine + 2-Oxoglutarate <-> 2-acetamido-5-oxopentanoate + L-glutamate  (cytoplasm)
   Genes: Photobacterium_sp_SKA34__.RAST.CDS.4529

4. glutamate 5-kinase, EC 2.7.2.11
   ATP + L-glutamate -> ADP + L-Glutamate 5-phosphate  (cytoplasm)
   Genes: Photobacterium_sp_SKA34__.RAST.CDS.901

5. Glutamate-5-semialdehyde dehydrogenase, reversible, EC 1.2.1.41
   L-Glutamate 5-phosphate + H+ + NADPH <-> L-Glutamate 5-semialdehyde + NADP+ + phosphate  (cytoplasm)
   Genes: Photobacterium_sp_SKA34__.RAST.CDS.902

6. allophanate hydrolase, EC 3.5.1.54
   Allophanate + H2O + 3 H+ -> 2 CO2 + 2 Ammonium  (cytoplasm)
   Genes: Photobacterium_sp_SKA34__.RAST.CDS.1953 and Photobacterium_sp_SKA34__.RAST.CDS.1952

7. Arginine deiminase, EC 3.5.3.6
   L-arginine + H2O -> L-citrulline + Ammonium  (cytoplasm)
   Genes: Photobacterium_sp_SKA34__.RAST.CDS.1317

8. arginine decarboxylase, EC 4.1.1.19
   L-arginine + H+ -> agmatinium(2+) + CO2  (cytoplasm)
   Genes: Photobacterium_sp_SKA34__.RAST.CDS.1238 or Photobacterium_sp_SKA34__.RAST.CDS.183 or Photobacterium_sp_SKA34__.RAST.CDS.3540

9. agmatinase, EC 3.5.3.11
   agmatinium(2+) + H2O -> Putrescine + Urea  (cytoplasm)
   Genes: Photobacterium_sp_SKA34__.RAST.CDS.3539

10. Arginine succinyltransferase, EC 2.3.1.109
   L-arginine + Succinyl-CoA -> CoA + H+ + N2-Succinyl-L-arginine  (cytoplasm)
   Genes: Photobacterium_sp_SKA34__.RAST.CDS.4530

11. Succinylarginine dihydrolase, EC 2.6.1.69
   2 H2O + 2 H+ + N2-Succinyl-L-arginine -> CO2 + 2 Ammonium + N2-Succinyl-L-ornithine  (cytoplasm)
   Genes: Photobacterium_sp_SKA34__.RAST.CDS.4078

12. Succinylornithine transaminase, EC 2.6.1.81
   2-Oxoglutarate + N2-Succinyl-L-ornithine -> L-glutamate + N2-Succinyl-L-glutamate 5-semialdehyde  (cytoplasm)
   Genes: Photobacterium_sp_SKA34__.RAST.CDS.4529

13. Succinylglutamic semialdehyde dehydrogenase, EC 1.2.1.71
   H2O + NAD+ + N2-Succinyl-L-glutamate 5-semialdehyde -> 2 H+ + NADH + N2-Succinyl-L-glutamate  (cytoplasm)
   Genes: Photobacterium_sp_SKA34__.RAST.CDS.4531

14. Succinylglutamate desuccinylase, EC 3.5.1.96
   H2O + N2-Succinyl-L-glutamate -> L-glutamate + Succinate  (cytoplasm)
   Genes: Photobacterium_sp_SKA34__.RAST.CDS.2537

15. Carbamate kinase, EC 2.7.2.2
   ATP + CO2 + Ammonium <-> ADP + Carbamoyl phosphate + 2 H+  (cytoplasm)
   Genes: Photobacterium_sp_SKA34__.RAST.CDS.1318

16. L-Erythro-4-Hydroxyglutamate:2-Oxoglutarate Aminotransferase, EC 2.6.1.1
   2-Oxoglutarate + erythro-4-hydroxy-L-glutamate(1-) -> 4-hydroxy-2-oxoglutarate(2-) + L-glutamate  (cytoplasm)
   Genes: Photobacterium_sp_SKA34__.RAST.CDS.4539 or Photobacterium_sp_SKA34__.RAST.CDS.1906 or Photobacterium_sp_SKA34__.RAST.CDS.1657 or Photobacterium_sp_SKA34__.RAST.CDS.2611 or Photobacterium_sp_SKA34__.RAST.CDS.2898

17. 2-dehydro-3-deoxy-phosphogluconate aldolase, EC 4.1.2.14
   4-hydroxy-2-oxoglutarate(2-) <-> glyoxylate + Pyruvate  (cytoplasm)
   Genes: (Photobacterium_sp_SKA34__.RAST.CDS.4473 or Photobacterium_sp_SKA34__.RAST.CDS.1211 or Photobacterium_sp_SKA34__.RAST.CDS.1520 or Photobacterium_sp_SKA34__.RAST.CDS.2911) and (Photobacterium_sp_SKA34__.RAST.CDS.1211 or Photobacterium_sp_SKA34__.RAST.CDS.4473 or Photobacterium_sp_SKA34__.RAST.CDS.2911 or Photobacterium_sp_SKA34__.RAST.CDS.1520)

18. methylthioadenosine nucleosidase, EC 3.2.2.16
   5-Methylthioadenosine + H2O -> 5-Methylthio-D-ribose + Adenine  (cytoplasm)
   Genes: Photobacterium_sp_SKA34__.RAST.CDS.1380 and Photobacterium_sp_SKA34__.RAST.CDS.1380

19. 5-Methylthioadenosine Phosphorylase, EC 2.4.2.28
   5-Methylthioadenosine + phosphate -> 5-Methylthio-5-deoxy-D-ribose 1-phosphate + Adenine  (cytoplasm)
   Genes: Photobacterium_sp_SKA34__.RAST.CDS.3390

20. L-ProlineNADP+ 5-oxidoreductase, EC 1.5.1.2
   NADP+ + L-proline <-> 1-Pyrroline-5-carboxylate + 2 H+ + NADPH  (cytoplasm)
   Genes: Photobacterium_sp_SKA34__.RAST.CDS.613

21. L-ProlineNAD+ 5-Oxidoreductase, EC 1.5.1.2, 1.5.99.8
   NAD+ + L-proline -> 1-Pyrroline-5-carboxylate + 2 H+ + NADH  (cytoplasm)
   Genes: Photobacterium_sp_SKA34__.RAST.CDS.613

22. Proline Dehydrogenase, EC 1.5.-.-, 1.5.99.8
   FAD + L-proline -> 1-Pyrroline-5-carboxylate + FADH2 + H+  (cytoplasm)
   Genes: Photobacterium_sp_SKA34__.RAST.CDS.3572

23. Proline dehydrogenase (trans-4-Hydroxy-L-proline), EC 1.5.99.8
   trans-4-hydroxy-L-proline + FAD <-> L-1-Pyrroline-3-hydroxy-5-carboxylate + FADH2 + H+  (cytoplasm)
   Genes: Photobacterium_sp_SKA34__.RAST.CDS.3572

24. Spermidine acetyltransferase, EC 2.3.1.57
   Acetyl-CoA + Spermidine -> N(1)-acetylspermidinium(2+) + CoA + H+  (cytoplasm)
   Genes: Photobacterium_sp_SKA34__.RAST.CDS.4183 or Photobacterium_sp_SKA34__.RAST.CDS.4179

25. Spermidine acetyltransferase (N8), EC 2.3.1.57, 2.6.1.29
   Acetyl-CoA + Spermidine -> CoA + H+ + N(8)-acetylspermidinium(2+)  (cytoplasm)
   Genes: Photobacterium_sp_SKA34__.RAST.CDS.4183 or Photobacterium_sp_SKA34__.RAST.CDS.4179

Subsystem: Arginine and proline metabolism